A KEGG organism pathway
Organism: Caenibius tardaugens (Prokaryotes > Bacteria > Alphaproteobacteria > Caenibius) (part 2 of 8)
The steps and any description are KEGG's general ones. This genome's genes are matched to them by orthology.

[Reaction sequence 6]
(5) Precorrin 4 <=> Precorrin 5. S-Adenosyl-L-methionine + Precorrin 4 <=> S-Adenosyl-L-homocysteine + Precorrin 5 (R05181, EC 2.1.1.133). Catalysed by precorrin-4/cobalt-precorrin-4 C11-methyltransferase: cobM (EGO55_18835).
(6) Precorrin 5 <=> Precorrin 6X. Precorrin 6X + Acetate + S-Adenosyl-L-homocysteine <=> Precorrin 5 + S-Adenosyl-L-methionine + H2O (R05219, EC 2.1.1.152). Catalysed by precorrin-6A synthase: EGO55_18845.
(7) Precorrin 6X <=> Precorrin 6Y. Precorrin 6Y + NADP+ <=> Precorrin 6X + NADPH + H+ (R05150, EC 1.3.1.54). Catalysed by precorrin-6A/cobalt-precorrin-6A reductase: EGO55_18820.
(8) Precorrin 6Y <=> Precorrin 8X. 2 S-Adenosyl-L-methionine + Precorrin 6Y <=> 2 S-Adenosyl-L-homocysteine + Precorrin 8X + CO2 (R05149, EC 2.1.1.132). Catalysed by precorrin-6B C5,15-methyltransferase / cobalt-precorrin-6B C5,C15-methyltransferase: EGO55_18825.
(9) Precorrin 8X <=> Hydrogenobyrinate (R05177, EC 5.4.99.61). Catalysed by precorrin-8X/cobalt-precorrin-8 methylmutase: EGO55_18805.
(10) Hydrogenobyrinate <=> Hydrogenobyrinate a,c diamide. Hydrogenobyrinate + 2 L-Glutamine + 2 ATP + 2 H2O <=> Hydrogenobyrinate a,c diamide + 2 Orthophosphate + 2 L-Glutamate + 2 ADP (R05224, EC 6.3.5.9). Catalysed by cobyrinic acid a,c-diamide synthase: EGO55_18840.
(11) Hydrogenobyrinate a,c diamide <=> Cob(II)yrinate a,c diamide. Hydrogenobyrinate a,c diamide + Cobalt ion + ATP + H2O <=> Cob(II)yrinate a,c diamide + Orthophosphate + ADP + H+ (R05227, EC 6.6.1.2). Catalysed by cobaltochelatase CobN: cobN (EGO55_18795); cobaltochelatase CobS: cobS (EGO55_00730); cobaltochelatase CobT: cobT (EGO55_00420).

[Reaction sequence 7]
(1) 5-Phospho-alpha-D-ribose 1-diphosphate <=> 1-(5-Phospho-D-ribosyl)-ATP. 1-(5-Phospho-D-ribosyl)-ATP + Diphosphate <=> ATP + 5-Phospho-alpha-D-ribose 1-diphosphate (R01071, EC 2.4.2.17). Catalysed by ATP phosphoribosyltransferase: EGO55_00815; ATP phosphoribosyltransferase regulatory subunit: EGO55_14765.
(2) 1-(5-Phospho-D-ribosyl)-ATP <=> Phosphoribosyl-AMP. 1-(5-Phospho-D-ribosyl)-ATP + H2O <=> Phosphoribosyl-AMP + Diphosphate (R04035, EC 3.6.1.31). Catalysed by phosphoribosyl-ATP pyrophosphohydrolase: EGO55_07155.
(3) Phosphoribosyl-AMP <=> 5-(5-Phospho-D-ribosylaminoformimino)-1-(5-phosphoribosyl)-imidazole-4-carboxamide. Phosphoribosyl-AMP + H2O <=> 5-(5-Phospho-D-ribosylaminoformimino)-1-(5-phosphoribosyl)-imidazole-4-carboxamide (R04037, EC 3.5.4.19). Catalysed by phosphoribosyl-AMP cyclohydrolase: hisI (EGO55_19185).
(4) 5-(5-Phospho-D-ribosylaminoformimino)-1-(5-phosphoribosyl)-imidazole-4-carboxamide <=> N-(5'-Phospho-D-1'-ribulosylformimino)-5-amino-1-(5''-phospho-D-ribosyl)-4-imidazolecarboxamide (R04640, EC 5.3.1.16). Catalysed by phosphoribosylformimino-5-aminoimidazole carboxamide ribotide isomerase: hisA (EGO55_07165).
(5) N-(5'-Phospho-D-1'-ribulosylformimino)-5-amino-1-(5''-phospho-D-ribosyl)-4-imidazolecarboxamide <=> D-erythro-1-(Imidazol-4-yl)glycerol 3-phosphate. N-(5'-Phospho-D-1'-ribulosylformimino)-5-amino-1-(5''-phospho-D-ribosyl)-4-imidazolecarboxamide + L-Glutamine <=> D-erythro-1-(Imidazol-4-yl)glycerol 3-phosphate + 1-(5'-Phosphoribosyl)-5-amino-4-imidazolecarboxamide + L-Glutamate (R04558, EC 4.3.2.10). Catalysed by imidazole glycerol-phosphate synthase subunit HisF: hisF (EGO55_07160); imidazole glycerol-phosphate synthase subunit HisH: hisH (EGO55_07170).
(6) D-erythro-1-(Imidazol-4-yl)glycerol 3-phosphate <=> 3-(Imidazol-4-yl)-2-oxopropyl phosphate. D-erythro-1-(Imidazol-4-yl)glycerol 3-phosphate <=> 3-(Imidazol-4-yl)-2-oxopropyl phosphate + H2O (R03457, EC 4.2.1.19). Catalysed by imidazoleglycerol-phosphate dehydratase: hisB (EGO55_07175).
(7) 3-(Imidazol-4-yl)-2-oxopropyl phosphate <=> L-Histidinol phosphate. L-Histidinol phosphate + 2-Oxoglutarate <=> 3-(Imidazol-4-yl)-2-oxopropyl phosphate + L-Glutamate (R03243, EC 2.6.1.9). Catalysed by histidinol-phosphate aminotransferase: EGO55_10780.
(8) L-Histidinol phosphate <=> L-Histidinol. L-Histidinol phosphate + H2O <=> L-Histidinol + Orthophosphate (R03013, EC 3.1.3.15). Catalysed by histidinol-phosphatase: EGO55_08040.
(9) L-Histidinol <=> L-Histidinal. L-Histidinol + NAD+ <=> L-Histidinal + NADH + H+ (R03012, EC 1.1.1.23). Catalysed by histidinol dehydrogenase: hisD (EGO55_00820).
(10) L-Histidinal <=> L-Histidine. L-Histidinal + H2O + NAD+ <=> L-Histidine + NADH + H+ (R01163, EC 1.1.1.23). Catalysed by histidinol dehydrogenase: hisD.

[Reaction sequence 8]
(1) alpha-D-Glucose <=> alpha-D-Glucose 6-phosphate. ATP + alpha-D-Glucose <=> ADP + alpha-D-Glucose 6-phosphate (R01786, EC 2.7.1.2). Catalysed by glucokinase: glk (EGO55_12570).
(2) alpha-D-Glucose 6-phosphate <=> D-Fructose 6-phosphate (R13199, EC 5.3.1.9). Catalysed by glucose-6-phosphate isomerase: EGO55_02035.
(3) D-Fructose 6-phosphate <=> D-Fructose 1,6-bisphosphate. ATP + D-Fructose 6-phosphate <=> ADP + D-Fructose 1,6-bisphosphate (R00756, EC 2.7.1.11). Catalysed by 6-phosphofructokinase 2: EGO55_12140, EGO55_17310.
(4) D-Fructose 1,6-bisphosphate <=> Glycerone phosphate + D-Glyceraldehyde 3-phosphate (R01068, EC 4.1.2.13). Catalysed by fructose-bisphosphate aldolase, class I: EGO55_16725.
(5) Glycerone phosphate <=> D-Glyceraldehyde 3-phosphate. D-Glyceraldehyde 3-phosphate <=> Glycerone phosphate (R01015, EC 5.3.1.1). Catalysed by triosephosphate isomerase (TIM): EGO55_19955.
(6) D-Glyceraldehyde 3-phosphate <=> 3-Phospho-D-glyceroyl phosphate. D-Glyceraldehyde 3-phosphate + Orthophosphate + NAD+ <=> 3-Phospho-D-glyceroyl phosphate + NADH + H+ (R01061, EC 1.2.1.12). Catalysed by glyceraldehyde 3-phosphate dehydrogenase (phosphorylating): gap (EGO55_16710).
(7) 3-Phospho-D-glyceroyl phosphate <=> 3-Phospho-D-glycerate. ATP + 3-Phospho-D-glycerate <=> ADP + 3-Phospho-D-glyceroyl phosphate (R01512, EC 2.7.2.3). Catalysed by phosphoglycerate kinase: pgk (EGO55_16715).
(8) 3-Phospho-D-glycerate <=> 2-Phospho-D-glycerate. 2-Phospho-D-glycerate <=> 3-Phospho-D-glycerate (R01518, EC 5.4.2.11). Catalysed by 2,3-bisphosphoglycerate-dependent phosphoglycerate mutase: EGO55_08185.
(9) 2-Phospho-D-glycerate <=> Phosphoenolpyruvate. 2-Phospho-D-glycerate <=> Phosphoenolpyruvate + H2O (R00658, EC 4.2.1.11). Catalysed by enolase 1/2/3: EGO55_17985.
(10) Phosphoenolpyruvate <=> Pyruvate. ATP + Pyruvate <=> ADP + Phosphoenolpyruvate (R00200, EC 2.7.1.40). Catalysed by pyruvate kinase: pyk (EGO55_15855).

[Reaction sequence 9]
(1) L-Aspartate <=> 4-Phospho-L-aspartate. ATP + L-Aspartate <=> ADP + 4-Phospho-L-aspartate (R00480, EC 2.7.2.4). Catalysed by aspartate kinase: EGO55_15935.
(2) 4-Phospho-L-aspartate <=> L-Aspartate 4-semialdehyde. L-Aspartate 4-semialdehyde + Orthophosphate + NADP+ <=> 4-Phospho-L-aspartate + NADPH + H+ (R02291, EC 1.2.1.11). Catalysed by aspartate-semialdehyde dehydrogenase: EGO55_01375.
(3) L-Aspartate 4-semialdehyde <=> (2S,4S)-4-Hydroxy-2,3,4,5-tetrahydrodipicolinate. L-Aspartate 4-semialdehyde + Pyruvate <=> (2S,4S)-4-Hydroxy-2,3,4,5-tetrahydrodipicolinate + H2O (R10147, EC 4.3.3.7). Catalysed by 4-hydroxy-tetrahydrodipicolinate synthase: EGO55_01685.
(4) (2S,4S)-4-Hydroxy-2,3,4,5-tetrahydrodipicolinate <=> 2,3,4,5-Tetrahydrodipicolinate. 2,3,4,5-Tetrahydrodipicolinate + NAD+ + H2O <=> (2S,4S)-4-Hydroxy-2,3,4,5-tetrahydrodipicolinate + NADH + H+ (R04198, EC 1.17.1.8). Catalysed by 4-hydroxy-tetrahydrodipicolinate reductase: EGO55_11745. Alternatively: 2,3,4,5-Tetrahydrodipicolinate + NADP+ + H2O <=> (2S,4S)-4-Hydroxy-2,3,4,5-tetrahydrodipicolinate + NADPH + H+ (R04199, EC 1.17.1.8). Catalysed by 4-hydroxy-tetrahydrodipicolinate reductase: EGO55_11745.
(5) 2,3,4,5-Tetrahydrodipicolinate <=> N-Succinyl-2-L-amino-6-oxoheptanedioate. Succinyl-CoA + 2,3,4,5-Tetrahydrodipicolinate + H2O <=> CoA + N-Succinyl-2-L-amino-6-oxoheptanedioate (R04365, EC 2.3.1.117). Catalysed by 2,3,4,5-tetrahydropyridine-2,6-dicarboxylate N-succinyltransferase: dapD (EGO55_07200).
(6) N-Succinyl-2-L-amino-6-oxoheptanedioate <=> N-Succinyl-LL-2,6-diaminoheptanedioate. N-Succinyl-LL-2,6-diaminoheptanedioate + 2-Oxoglutarate <=> N-Succinyl-2-L-amino-6-oxoheptanedioate + L-Glutamate (R04475, EC 2.6.1.17). Catalysed by acetylornithine/N-succinyldiaminopimelate aminotransferase: EGO55_11245.
(7) N-Succinyl-LL-2,6-diaminoheptanedioate <=> LL-2,6-Diaminoheptanedioate. N-Succinyl-LL-2,6-diaminoheptanedioate + H2O <=> Succinate + LL-2,6-Diaminoheptanedioate (R02734, EC 3.5.1.18). Catalysed by succinyl-diaminopimelate desuccinylase: EGO55_11725.
(8) LL-2,6-Diaminoheptanedioate <=> meso-2,6-Diaminoheptanedioate (R02735, EC 5.1.1.7). Catalysed by diaminopimelate epimerase: EGO55_15540.
(9) meso-2,6-Diaminoheptanedioate <=> L-Lysine. meso-2,6-Diaminoheptanedioate <=> L-Lysine + CO2 (R00451, EC 4.1.1.20). Catalysed by diaminopimelate decarboxylase: lysA (EGO55_14870), EGO55_20280.

[Reaction sequence 10]
(1) Cob(II)yrinate a,c diamide <=> Adenosyl cobyrinate a,c diamide. 2 ATP + 2 Cob(II)yrinate a,c diamide + [Reduced NADPH---hemoprotein reductase] <=> 2 Triphosphate + 2 Adenosyl cobyrinate a,c diamide + [Oxidized NADPH---hemoprotein reductase] (R12184, EC 2.5.1.17). Catalysed by cob(I)alamin adenosyltransferase: EGO55_11435; cob(I)alamin adenosyltransferase: cobO (EGO55_18850).
(2) Adenosyl cobyrinate a,c diamide <=> Adenosyl cobyrinate hexaamide. Adenosyl cobyrinate a,c diamide + 4 L-Glutamine + 4 ATP + 4 H2O <=> Adenosyl cobyrinate hexaamide + 4 L-Glutamate + 4 Orthophosphate + 4 ADP (R05225, EC 6.3.5.10). Catalysed by adenosylcobyric acid synthase: EGO55_10940, EGO55_18890.
(3) Adenosyl cobyrinate hexaamide <=> Adenosyl cobinamide. ATP + Adenosyl cobyrinate hexaamide + (R)-1-Aminopropan-2-ol <=> ADP + Orthophosphate + Adenosyl cobinamide (R07302, EC 6.3.1.10). Catalysed by cobalamin biosynthesis protein CobC: EGO55_10935; adenosylcobinamide-phosphate synthase: cobD (EGO55_18885).
(4) Adenosyl cobinamide <=> Adenosyl cobinamide phosphate. Adenosyl cobinamide + ATP <=> Adenosyl cobinamide phosphate + ADP (R05221, EC 2.7.1.156). Catalysed by adenosylcobinamide kinase / adenosylcobinamide-phosphate guanylyltransferase: EGO55_18895. Alternatively: Adenosyl cobinamide + GTP <=> Adenosyl cobinamide phosphate + GDP (R06558, EC 2.7.1.156). Catalysed by adenosylcobinamide kinase / adenosylcobinamide-phosphate guanylyltransferase: EGO55_18895.
  Alternative to steps 3-4: Adenosyl cobyrinate hexaamide <=> Adenosyl cobinamide phosphate. Adenosyl cobyrinate hexaamide + D-1-Aminopropan-2-ol O-phosphate + ATP <=> Adenosyl cobinamide phosphate + ADP + Orthophosphate (R06529, EC 6.3.1.10). Catalysed by cobalamin biosynthesis protein CobC: EGO55_10935; adenosylcobinamide-phosphate synthase: cobD.
(5) Adenosyl cobinamide phosphate <=> Adenosine-GDP-cobinamide. Adenosyl cobinamide phosphate + GTP <=> Adenosine-GDP-cobinamide + Diphosphate (R05222, EC 2.7.7.62). Catalysed by adenosylcobinamide kinase / adenosylcobinamide-phosphate guanylyltransferase: EGO55_18895.
(6) New starting compound: Dimethylbenzimidazole <=> N1-(5-Phospho-alpha-D-ribosyl)-5,6-dimethylbenzimidazole. Nicotinate D-ribonucleotide + Dimethylbenzimidazole <=> Nicotinate + N1-(5-Phospho-alpha-D-ribosyl)-5,6-dimethylbenzimidazole + H+ (R04148, EC 2.4.2.21). Catalysed by nicotinate-nucleotide--dimethylbenzimidazole phosphoribosyltransferase: cobT (EGO55_18865).
(7) N1-(5-Phospho-alpha-D-ribosyl)-5,6-dimethylbenzimidazole <=> alpha-Ribazole. N1-(5-Phospho-alpha-D-ribosyl)-5,6-dimethylbenzimidazole + H2O <=> alpha-Ribazole + Orthophosphate (R04594, EC 3.1.3.73). Catalysed by alpha-ribazole phosphatase: EGO55_18870.
(8) Adenosine-GDP-cobinamide + alpha-Ribazole <=> Cobamide coenzyme. Cobamide coenzyme + GMP <=> Adenosine-GDP-cobinamide + alpha-Ribazole (R05223, EC 2.7.8.26). Catalysed by adenosylcobinamide-GDP ribazoletransferase: EGO55_18875.

[Reaction sequence 11]
(1) Oxaloacetate <=> Phosphoenolpyruvate. GTP + Oxaloacetate <=> GDP + Phosphoenolpyruvate + CO2 (R00431, EC 4.1.1.32). Catalysed by phosphoenolpyruvate carboxykinase (GTP): EGO55_03455. Alternatively: ITP + Oxaloacetate <=> IDP + Phosphoenolpyruvate + CO2 (R00726, EC 4.1.1.32). Catalysed by phosphoenolpyruvate carboxykinase (GTP): EGO55_03455.
(2) Phosphoenolpyruvate <=> 2-Phospho-D-glycerate. Reaction R00658 (EGO55_17985), as in step 9 of reaction sequence 8.
(3) 2-Phospho-D-glycerate <=> 3-Phospho-D-glycerate. Reaction R01518 (EGO55_08185), as in step 8 of reaction sequence 8.
(4) 3-Phospho-D-glycerate <=> 3-Phospho-D-glyceroyl phosphate. Reaction R01512 (pgk), as in step 7 of reaction sequence 8.
(5) 3-Phospho-D-glyceroyl phosphate <=> D-Glyceraldehyde 3-phosphate. Reaction R01061 (gap), as in step 6 of reaction sequence 8.
(6) D-Glyceraldehyde 3-phosphate <=> Glycerone phosphate. Reaction R01015 (EGO55_19955), as in step 5 of reaction sequence 8.
(7) Glycerone phosphate + D-Glyceraldehyde 3-phosphate <=> D-Fructose 1,6-bisphosphate. Reaction R01068 (EGO55_16725), as in step 4 of reaction sequence 8.
(8) D-Fructose 1,6-bisphosphate <=> D-Fructose 6-phosphate. D-Fructose 1,6-bisphosphate + H2O <=> D-Fructose 6-phosphate + Orthophosphate (R00762, EC 3.1.3.11). Catalysed by fructose-1,6-bisphosphatase II / sedoheptulose-1,7-bisphosphatase: glpX (EGO55_08050).

[Reaction sequence 12 (genes listed for only part of it)]
(1) L-Aspartate <=> 4-Phospho-L-aspartate. Reaction R00480 (EGO55_15935), as in step 1 of reaction sequence 9.
(2) 4-Phospho-L-aspartate <=> L-Aspartate 4-semialdehyde. Reaction R02291 (EGO55_01375), as in step 2 of reaction sequence 9.
(3) L-Aspartate 4-semialdehyde <=> L-Homoserine. L-Homoserine + NAD+ <=> L-Aspartate 4-semialdehyde + NADH + H+ (R01773, EC 1.1.1.3). Catalysed by homoserine dehydrogenase: EGO55_08055. Alternatively: L-Homoserine + NADP+ <=> L-Aspartate 4-semialdehyde + NADPH + H+ (R01775, EC 1.1.1.3). Catalysed by homoserine dehydrogenase: EGO55_08055.
(4) L-Homoserine <=> O-Succinyl-L-homoserine. Succinyl-CoA + L-Homoserine <=> CoA + O-Succinyl-L-homoserine (R01777, EC 2.3.1.46). Catalysed by homoserine O-acetyltransferase/O-succinyltransferase: EGO55_10785.
(5) O-Succinyl-L-homoserine <=> L-Cystathionine. O-Succinyl-L-homoserine + L-Cysteine <=> L-Cystathionine + Succinate (R03260, EC 2.5.1.48). Catalysed by cystathionine gamma-synthase: metB (EGO55_02925), metB (EGO55_10480).
(6) From the product of step 3: L-Homoserine <=> O-Phospho-L-homoserine. ATP + L-Homoserine <=> ADP + O-Phospho-L-homoserine (R01771, EC 2.7.1.39). Catalysed by homoserine kinase type II: thrB (EGO55_13040).
(7) O-Phospho-L-homoserine <=> L-Cystathionine. Reaction R13363. No gene is listed for this step.
(8) L-Cystathionine <=> L-Homocysteine. L-Cystathionine + H2O <=> L-Homocysteine + Ammonia + Pyruvate (R01286, EC 4.4.1.13). Catalysed by cysteine-S-conjugate beta-lyase: metC (EGO55_13380).
(9) L-Homocysteine <=> L-Methionine. 5-Methyltetrahydrofolate + L-Homocysteine <=> Tetrahydrofolate + L-Methionine (R00946, EC 2.1.1.13). Catalysed by 5-methyltetrahydrofolate--homocysteine methyltransferase: EGO55_09635, metH (EGO55_09645).

[Reaction sequence 13]
(1) ADP <=> dADP. dADP + Thioredoxin disulfide + H2O <=> Thioredoxin + ADP (R02017, EC 1.17.4.1). Catalysed by ribonucleoside-diphosphate reductase alpha chain: EGO55_09850; ribonucleoside-diphosphate reductase beta chain: EGO55_09840.
(2) dADP <=> dATP. ATP + dADP <=> ADP + dATP (R01137, EC 2.7.4.6). Catalysed by nucleoside-diphosphate kinase: EGO55_16480.
(3) New starting compound: GDP <=> dGDP. dGDP + Thioredoxin disulfide + H2O <=> GDP + Thioredoxin (R02019, EC 1.17.4.1). Catalysed by ribonucleoside-diphosphate reductase alpha chain: EGO55_09850; ribonucleoside-diphosphate reductase beta chain: EGO55_09840.
(4) dGDP <=> dGTP. ATP + dGDP <=> ADP + dGTP (R01857, EC 2.7.4.6). Catalysed by nucleoside-diphosphate kinase: EGO55_16480.
(5) New starting compound: CDP <=> dCDP. dCDP + Thioredoxin disulfide + H2O <=> Thioredoxin + CDP (R02024, EC 1.17.4.1). Catalysed by ribonucleoside-diphosphate reductase alpha chain: EGO55_09850; ribonucleoside-diphosphate reductase beta chain: EGO55_09840.
(6) dCDP <=> dCTP. ATP + dCDP <=> ADP + dCTP (R02326, EC 2.7.4.6). Catalysed by nucleoside-diphosphate kinase: EGO55_16480.
(7) New starting compound: UDP <=> dUDP. dUDP + Thioredoxin disulfide + H2O <=> Thioredoxin + UDP (R02018, EC 1.17.4.1). Catalysed by ribonucleoside-diphosphate reductase alpha chain: EGO55_09850; ribonucleoside-diphosphate reductase beta chain: EGO55_09840.
(8) dUDP <=> dUTP. ATP + dUDP <=> ADP + dUTP (R02331, EC 2.7.4.6). Catalysed by nucleoside-diphosphate kinase: EGO55_16480.

[Reaction sequence 14]
(1) Phosphoenolpyruvate + D-Erythrose 4-phosphate <=> 2-Dehydro-3-deoxy-D-arabino-heptonate 7-phosphate. Phosphoenolpyruvate + D-Erythrose 4-phosphate + H2O <=> 2-Dehydro-3-deoxy-D-arabino-heptonate 7-phosphate + Orthophosphate (R01826, EC 2.5.1.54). Catalysed by 3-deoxy-7-phosphoheptulonate synthase: EGO55_00160.
(2) 2-Dehydro-3-deoxy-D-arabino-heptonate 7-phosphate <=> 3-Dehydroquinate. 2-Dehydro-3-deoxy-D-arabino-heptonate 7-phosphate <=> 3-Dehydroquinate + Orthophosphate (R03083, EC 4.2.3.4). Catalysed by 3-dehydroquinate synthase: EGO55_01985.
(3) 3-Dehydroquinate <=> 3-Dehydroshikimate. 3-Dehydroquinate <=> 3-Dehydroshikimate + H2O (R03084, EC 4.2.1.10). Catalysed by 3-dehydroquinate dehydratase II: aroQ (EGO55_15170).
(4) 3-Dehydroshikimate <=> Shikimate. Shikimate + NADP+ <=> 3-Dehydroshikimate + NADPH + H+ (R02413, EC 1.1.1.25). Catalysed by shikimate dehydrogenase: aroE (EGO55_08580).
(5) Shikimate <=> Shikimate 3-phosphate. ATP + Shikimate <=> ADP + Shikimate 3-phosphate (R02412, EC 2.7.1.71). Catalysed by shikimate kinase: EGO55_01980.
(6) Shikimate 3-phosphate <=> 5-O-(1-Carboxyvinyl)-3-phosphoshikimate. Phosphoenolpyruvate + Shikimate 3-phosphate <=> Orthophosphate + 5-O-(1-Carboxyvinyl)-3-phosphoshikimate (R03460, EC 2.5.1.19). Catalysed by 3-phosphoshikimate 1-carboxyvinyltransferase: aroA (EGO55_01420).
(7) 5-O-(1-Carboxyvinyl)-3-phosphoshikimate <=> Chorismate. 5-O-(1-Carboxyvinyl)-3-phosphoshikimate <=> Chorismate + Orthophosphate (R01714, EC 4.2.3.5). Catalysed by chorismate synthase: EGO55_11875.

[Reaction sequence 15]
(1) D-Fructose 6-phosphate <=> D-Glucosamine 6-phosphate. L-Glutamine + D-Fructose 6-phosphate <=> L-Glutamate + D-Glucosamine 6-phosphate (R00768, EC 2.6.1.16). Catalysed by glutamine---fructose-6-phosphate transaminase (isomerizing): glmS (EGO55_16540).
(2) D-Glucosamine 6-phosphate <=> alpha-D-Glucosamine 1-phosphate. alpha-D-Glucosamine 1-phosphate <=> D-Glucosamine 6-phosphate (R02060, EC 5.4.2.10). Catalysed by phosphoglucosamine mutase: EGO55_12040.
(3) alpha-D-Glucosamine 1-phosphate <=> N-Acetyl-alpha-D-glucosamine 1-phosphate. Acetyl-CoA + alpha-D-Glucosamine 1-phosphate <=> CoA + N-Acetyl-alpha-D-glucosamine 1-phosphate (R05332, EC 2.3.1.157). Catalysed by bifunctional UDP-N-acetylglucosamine pyrophosphorylase / glucosamine-1-phosphate N-acetyltransferase: glmU (EGO55_16535).
(4) N-Acetyl-alpha-D-glucosamine 1-phosphate <=> UDP-N-acetyl-alpha-D-glucosamine. UTP + N-Acetyl-alpha-D-glucosamine 1-phosphate <=> Diphosphate + UDP-N-acetyl-alpha-D-glucosamine (R00416, EC 2.7.7.23). Catalysed by bifunctional UDP-N-acetylglucosamine pyrophosphorylase / glucosamine-1-phosphate N-acetyltransferase: glmU.
(5) UDP-N-acetyl-alpha-D-glucosamine <=> UDP-N-acetyl-3-(1-carboxyvinyl)-D-glucosamine. Phosphoenolpyruvate + UDP-N-acetyl-alpha-D-glucosamine <=> UDP-N-acetyl-3-(1-carboxyvinyl)-D-glucosamine + Orthophosphate (R00660, EC 2.5.1.7). Catalysed by UDP-N-acetylglucosamine 1-carboxyvinyltransferase: murA (EGO55_09475).
(6) UDP-N-acetyl-3-(1-carboxyvinyl)-D-glucosamine <=> UDP-N-acetylmuramate. UDP-N-acetylmuramate + NAD+ <=> UDP-N-acetyl-3-(1-carboxyvinyl)-D-glucosamine + NADH + H+ (R03191, EC 1.3.1.98). Catalysed by UDP-N-acetylmuramate dehydrogenase: murB (EGO55_13265). Alternatively: UDP-N-acetylmuramate + NADP+ <=> UDP-N-acetyl-3-(1-carboxyvinyl)-D-glucosamine + NADPH + H+ (R03192, EC 1.3.1.98). Catalysed by UDP-N-acetylmuramate dehydrogenase: murB.

[Reaction sequence 16]
(1) Chorismate <=> Anthranilate. Chorismate + Ammonia <=> Anthranilate + Pyruvate + H2O (R00985, EC 4.1.3.27). Catalysed by anthranilate synthase component I: trpE (EGO55_19965); anthranilate synthase component II: EGO55_19975. Alternatively: Chorismate + L-Glutamine <=> Anthranilate + Pyruvate + L-Glutamate (R00986, EC 4.1.3.27). Catalysed by anthranilate synthase component I: trpE; anthranilate synthase component II: EGO55_19975.
(2) Anthranilate <=> N-(5-Phospho-D-ribosyl)anthranilate. N-(5-Phospho-D-ribosyl)anthranilate + Diphosphate <=> Anthranilate + 5-Phospho-alpha-D-ribose 1-diphosphate (R01073, EC 2.4.2.18). Catalysed by anthranilate phosphoribosyltransferase: trpD (EGO55_19980).
(3) N-(5-Phospho-D-ribosyl)anthranilate <=> 1-(2-Carboxyphenylamino)-1-deoxy-D-ribulose 5-phosphate (R03509, EC 5.3.1.24). Catalysed by phosphoribosylanthranilate isomerase: EGO55_01540.
(4) 1-(2-Carboxyphenylamino)-1-deoxy-D-ribulose 5-phosphate <=> Indoleglycerol phosphate. 1-(2-Carboxyphenylamino)-1-deoxy-D-ribulose 5-phosphate <=> Indoleglycerol phosphate + CO2 + H2O (R03508, EC 4.1.1.48). Catalysed by indole-3-glycerol phosphate synthase: trpC (EGO55_19985).
(5) Indoleglycerol phosphate <=> L-Tryptophan. L-Serine + Indoleglycerol phosphate <=> L-Tryptophan + D-Glyceraldehyde 3-phosphate + H2O (R02722, EC 4.2.1.20). Catalysed by tryptophan synthase alpha chain: EGO55_01555; tryptophan synthase beta chain: trpB (EGO55_01550).

[Reaction sequence 17]
(1) Acetyl-CoA + Oxaloacetate <=> Citrate. Reaction R00351 (EGO55_20020), as in step 1 of reaction sequence 3.
(2) Citrate <=> cis-Aconitate. Reaction R01325 (acnA), as in step 2 of reaction sequence 3.
(3) cis-Aconitate <=> Isocitrate. Reaction R01900 (acnA), as in step 2 of reaction sequence 3.
(4) Isocitrate <=> Glyoxylate. Isocitrate <=> Succinate + Glyoxylate (R00479, EC 4.1.3.1). Catalysed by isocitrate/methylisocitrate lyase: EGO55_03405.
(5) Acetyl-CoA + Glyoxylate <=> (S)-Malate. (S)-Malate + CoA <=> Acetyl-CoA + H2O + Glyoxylate (R00472, EC 2.3.3.9). Catalysed by malate synthase: EGO55_16440.
(6) (S)-Malate <=> Oxaloacetate. Reaction R00342 (mdh), as in step 10 of reaction sequence 3.

[Reaction sequence 18 (genes listed for only part of it)]
(1) Geranylgeranyl diphosphate <=> Prephytoene diphosphate. 2 Geranylgeranyl diphosphate <=> Diphosphate + Prephytoene diphosphate (R02065, EC 2.5.1.32). Catalysed by 15-cis-phytoene synthase: EGO55_07400, EGO55_19725.
(2) Prephytoene diphosphate <=> 15-cis-Phytoene. Prephytoene diphosphate <=> Diphosphate + 15-cis-Phytoene (R04218, EC 2.5.1.32). Catalysed by 15-cis-phytoene synthase: EGO55_07400, EGO55_19725.
(3) 15-cis-Phytoene <=> 15,9'-dicis-Phytofluene. Reaction R09653. No gene is listed for this step.
(4) 15,9'-dicis-Phytofluene <=> 9,15,9'-tricis-zeta-Carotene. Reaction R09654. No gene is listed for this step.
(5) 9,15,9'-tricis-zeta-Carotene <=> 9,9'-dicis-zeta-Carotene. Reaction R09655. No gene is listed for this step.
(6) 9,9'-dicis-zeta-Carotene <=> 7,9,9'-tricis-Neurosporene. Reaction R09656. No gene is listed for this step.
(7) 7,9,9'-tricis-Neurosporene <=> 7,9,7',9'-tetracis-Lycopene. Reaction R09658. No gene is listed for this step.
(8) 7,9,7',9'-tetracis-Lycopene <=> Lycopene. Reaction R07512. No gene is listed for this step.
(9) From the product of step 2: 15-cis-Phytoene <=> all-trans-Phytofluene. 15-cis-Phytoene + Acceptor <=> all-trans-Phytofluene + Reduced acceptor (R09692, EC 1.3.99.28, 1.3.99.29, 1.3.99.31). Catalysed by phytoene desaturase: crtI (EGO55_07390).
(10) all-trans-Phytofluene <=> all-trans-zeta-Carotene. all-trans-Phytofluene + Acceptor <=> all-trans-zeta-Carotene + Reduced acceptor (R04787, EC 1.3.99.28, 1.3.99.29, 1.3.99.31). Catalysed by phytoene desaturase: crtI.
(11) all-trans-zeta-Carotene <=> all-trans-Neurosporene. all-trans-zeta-Carotene + Reduced acceptor + Oxygen <=> all-trans-Neurosporene + 2 H2O + Acceptor (R04798, EC 1.3.99.26, 1.3.99.28, 1.3.99.31). Catalysed by phytoene desaturase: crtI.
(12) all-trans-Neurosporene <=> Lycopene. all-trans-Neurosporene + Reduced acceptor + Oxygen <=> Lycopene + Acceptor + 2 H2O (R04800, EC 1.3.99.26, 1.3.99.31). Catalysed by phytoene desaturase: crtI.

[Reaction sequence 19]
(1) UDP <=> dUDP. Reaction R02018 (EGO55_09850, EGO55_09840), as in step 7 of reaction sequence 13.
(2) dUDP <=> dUTP. Reaction R02331 (EGO55_16480), as in step 8 of reaction sequence 13.
(3) dUTP <=> dUMP. dUTP + H2O <=> dUMP + Diphosphate (R02100, EC 3.6.1.23). Catalysed by dUTP diphosphatase: EGO55_11800.
(4) dUMP <=> dTMP. dUMP + 5,10-Methylenetetrahydrofolate <=> Dihydrofolate + dTMP (R02101, EC 2.1.1.45). Catalysed by thymidylate synthase: thyA (EGO55_16670).
(5) dTMP <=> dTDP. ATP + dTMP <=> ADP + dTDP (R02094, EC 2.7.4.9). Catalysed by dTMP kinase: tmk (EGO55_19585).
(6) dTDP <=> dTTP. ATP + dTDP <=> ADP + dTTP (R02093, EC 2.7.4.6). Catalysed by nucleoside-diphosphate kinase: EGO55_16480.

[Reaction sequence 20]
(1) L-Glutamate <=> N-Acetyl-L-glutamate. Acetyl-CoA + L-Glutamate <=> CoA + N-Acetyl-L-glutamate (R00259, EC 2.3.1.1). Catalysed by glutamate N-acetyltransferase / amino-acid N-acetyltransferase: argJ (EGO55_01860).
(2) N-Acetyl-L-glutamate <=> N-Acetyl-L-glutamate 5-phosphate. ATP + N-Acetyl-L-glutamate <=> ADP + N-Acetyl-L-glutamate 5-phosphate (R02649, EC 2.7.2.8). Catalysed by acetylglutamate kinase: argB (EGO55_09980).
(3) N-Acetyl-L-glutamate 5-phosphate <=> N-Acetyl-L-glutamate 5-semialdehyde. N-Acetyl-L-glutamate 5-semialdehyde + Orthophosphate + NADP+ <=> N-Acetyl-L-glutamate 5-phosphate + NADPH + H+ (R03443, EC 1.2.1.38). Catalysed by N-acetyl-gamma-glutamyl-phosphate reductase: argC (EGO55_13145).
(4) N-Acetyl-L-glutamate 5-semialdehyde <=> N-Acetylornithine. N-Acetylornithine + 2-Oxoglutarate <=> N-Acetyl-L-glutamate 5-semialdehyde + L-Glutamate (R02283, EC 2.6.1.11). Catalysed by acetylornithine/N-succinyldiaminopimelate aminotransferase: EGO55_11245.
(5) N-Acetylornithine <=> L-Ornithine. N-Acetylornithine + L-Glutamate <=> L-Ornithine + N-Acetyl-L-glutamate (R02282, EC 2.3.1.35). Catalysed by glutamate N-acetyltransferase / amino-acid N-acetyltransferase: argJ.

[Reaction sequence 21]
(1) IMP <=> Xanthosine 5'-phosphate. IMP + NAD+ + H2O <=> Xanthosine 5'-phosphate + NADH + H+ (R01130, EC 1.1.1.205). Catalysed by IMP dehydrogenase: guaB (EGO55_00025), guaB (EGO55_00070), guaB (EGO55_20465).
(2) Xanthosine 5'-phosphate <=> GMP. ATP + Xanthosine 5'-phosphate + Ammonia <=> AMP + Diphosphate + GMP (R01230, EC 6.3.5.2). Catalysed by GMP synthase (glutamine-hydrolysing): EGO55_09975, EGO55_16595. Alternatively: ATP + Xanthosine 5'-phosphate + L-Glutamine + H2O <=> AMP + Diphosphate + GMP + L-Glutamate (R01231, EC 6.3.5.2). Catalysed by GMP synthase (glutamine-hydrolysing): EGO55_09975, EGO55_16595.
(3) GMP <=> GDP. ATP + GMP <=> ADP + GDP (R00332, EC 2.7.4.8). Catalysed by guanylate kinase: EGO55_07190.
(4) GDP <=> GTP. ATP + GDP <=> ADP + GTP (R00330, EC 2.7.4.6). Catalysed by nucleoside-diphosphate kinase: EGO55_16480.

[Reaction sequence 22]
(1) UMP <=> UDP. ATP + UMP <=> ADP + UDP (R00158, EC 2.7.4.22). Catalysed by uridylate kinase: EGO55_15425.
(2) UDP <=> UTP. ATP + UDP <=> ADP + UTP (R00156, EC 2.7.4.6). Catalysed by nucleoside-diphosphate kinase: EGO55_16480.
(3) UTP <=> CTP. ATP + UTP + Ammonia <=> ADP + Orthophosphate + CTP (R00571, EC 6.3.4.2). Catalysed by CTP synthase: EGO55_19945. Alternatively: ATP + UTP + L-Glutamine + H2O <=> ADP + Orthophosphate + CTP + L-Glutamate (R00573, EC 6.3.4.2). Catalysed by CTP synthase: EGO55_19945.
(4) CTP <=> CDP. ATP + CDP <=> ADP + CTP (R00570, EC 2.7.4.6). Catalysed by nucleoside-diphosphate kinase: EGO55_16480.

[Reaction sequence 23]
(1) L-Aspartate <=> Iminoaspartate. L-Aspartate + Oxygen <=> Iminoaspartate + Hydrogen peroxide (R00481, EC 1.4.3.16). Catalysed by L-aspartate oxidase: EGO55_09865.
(2) Iminoaspartate <=> Quinolinate. Quinolinate + 2 H2O + Orthophosphate <=> Iminoaspartate + Glycerone phosphate (R04292, EC 2.5.1.72). Catalysed by quinolinate synthase: nadA (EGO55_12500).
(3) Quinolinate <=> Nicotinate D-ribonucleotide. Nicotinate D-ribonucleotide + Diphosphate + CO2 <=> Quinolinate + 5-Phospho-alpha-D-ribose 1-diphosphate (R03348, EC 2.4.2.19). Catalysed by nicotinate-nucleotide pyrophosphorylase (carboxylating): nadC (EGO55_08830).
(4) Nicotinate D-ribonucleotide <=> Deamino-NAD+. ATP + Nicotinate D-ribonucleotide <=> Diphosphate + Deamino-NAD+ (R03005, EC 2.7.7.18). Catalysed by nicotinate-nucleotide adenylyltransferase: EGO55_08380.
(5) Deamino-NAD+ <=> NAD+. ATP + Deamino-NAD+ + Ammonia <=> AMP + Diphosphate + NAD+ (R00189, EC 6.3.1.5). Catalysed by NAD+ synthase: EGO55_15845.

This pathway is Metabolic pathways - Caenibius tardaugens.
KEGG pathway ntd01100
